One subsystem of AGORA2 Escherichia coli P0301867 4, a genome-scale metabolic model of Escherichia coli P0301867 4, version 2.01: 24 reactions and 30 genes.

reaction | equation | compartment | EC | gene rule | PMID
Cinnamate dioxygenase | trans-Cinnamate + H+ + NADH + O2 => cis-3-(3-carboxyethenyl)-3,5-cyclohexadiene-1,2-diol + NAD+ | cytosol | 1.14.12.19, 1.14.12.- | ECP03018674_RS15570 or ECP03018674_RS15575 | -
2,3-dihydroxycinnamate dehydrogenase | cis-3-(3-carboxyethenyl)-3,5-cyclohexadiene-1,2-diol + NAD+ => 2,3-dihydroxicinnamic acid + H+ + NADH | cytosol | 1.3.1.87 | ECP03018674_RS15585 | -
3-deoxy-D-arabino-heptulosonate 7-phosphate synthetase | D-Erythrose 4-phosphate + H2O + Phosphoenolpyruvate => 2-Dehydro-3-deoxy-D-arabino-heptonate 7-phosphate + phosphate | cytosol | 4.1.2.15 | (ECP03018674_RS15925 or ECP03018674_RS11290 or ECP03018674_RS05990) and unknown genes | -
3-dehydroquinate synthase | 2-Dehydro-3-deoxy-D-arabino-heptonate 7-phosphate => 3-Dehydroquinate + phosphate | cytosol | 4.2.3.4 | ECP03018674_RS20355 | -
3-dehydroquinate dehydratase, irreversible | 3-Dehydroquinate => 3-Dehydroshikimate + H2O | cytosol | 4.2.1.10 | ECP03018674_RS11225 | -
shikimate dehydrogenase | 3-Dehydroshikimate + H+ + NADPH <=> NADP+ + Shikimate | cytosol | 1.1.1.25 | ECP03018674_RS19805 or ECP03018674_RS11220 | -
shikimate kinase | ATP + Shikimate => ADP + H+ + Shikimate 5-phosphate | cytosol | 2.7.1.71 | 1116068.3.4021_1.peg | -
3-phosphoshikimate 1-carboxyvinyltransferase | Phosphoenolpyruvate + Shikimate 5-phosphate <=> 5-O-(1-Carboxyvinyl)-3-phosphoshikimate + phosphate | cytosol | 2.5.1.19 | 1116068.3.1399_6.peg | -
chorismate synthase | 5-O-(1-Carboxyvinyl)-3-phosphoshikimate => chorismate + phosphate | cytosol | 4.2.3.5 | 1116068.3.2876_9.peg | -
chorismate mutase | chorismate => Prephenate | cytosol | 5.4.99.5 | 1116068.3.3124_10_13.peg or 1116068.3.3125_10_23.peg | -
L-arogenate:2-oxoglutarate aminotransferase | L-Arogenate + Oxaloacetate <=> L-aspartate + Prephenate | cytosol | 2.6.1.57 | 1116068.3.1419_21.peg or 1116068.3.2542_20.peg or 1116068.3.4813_16.peg or 1116068.3.5226_21.peg | -
prephenate dehydratase | H+ + Prephenate => CO2 + H2O + keto-phenylpyruvate | cytosol | 4.2.1.51 | 1116068.3.3124_10_13.peg | -
Phenylalanine Transaminase | 2-Oxoglutarate + L-phenylalanine <=> L-glutamate + keto-phenylpyruvate | cytosol | 2.6.1.1, 2.6.1.42, 2.6.1.5, 2.6.1.57, 2.6.1.58, 2.6.1.9 | 1116068.3.1419_21.peg or 1116068.3.2542_20.peg or 1116068.3.4813_16.peg or 1116068.3.5226_21.peg | -
Phenylpyruvate:Oxygen Oxidoreductase (Hydroxylating, Decarboxylating) | O2 + keto-phenylpyruvate => 2-Hydroxyphenylacetate + CO2 | cytosol | 1.13.11.27 | ECP03018674_RS25105 | -
2-hydroxy-6-ketonona-2,4-dienedioic acid hydrolase | H2O + 2-Hydroxy-6-oxonona-2,4-diene-1,9-dioate => H+ + 2-Oxopent-4-enoate + Succinate | cytosol | 3.7.1.- | ECP03018674_RS04055 or ECP03018674_RS17690 | -
2-oxopent-4-enoate hydratase | H2O + 2-Oxopent-4-enoate => 4-Hydroxy-2-oxopentanoate | cytosol | 4.2.1.80 | ECP03018674_RS17695 or ECP03018674_RS04060 | -
4-hydroxy-2-oxopentanoate aldolase | 4-Hydroxy-2-oxopentanoate => Acetaldehyde + Pyruvate | cytosol | 4.1.3.39 | ECP03018674_RS17705 or ECP03018674_RS04070 | -
2-hydroxy-6-ketononotrienedioate hydrolase | H2O + 2-hydroxy-6-ketononatrienedioate => Fumarate + H+ + 2-Oxopent-4-enoate | cytosol | 3.7.1.14 | ECP03018674_RS17690 or ECP03018674_RS04055 | -
Phenylpropanoate Dioxygenase | H+ + NADH + O2 + Phenylpropanoate => cis-3-(3-carboxyethyl)-3,5-cyclohexadiene-1,2-diol + NAD+ | cytosol | 1.14.12.19 | ECP03018674_RS15570 or ECP03018674_RS15575 or (ECP03018674_RS15580 and ECP03018674_RS15590) | -
2,3-dihydroxyphenylpropionate dehydrogenase | cis-3-(3-carboxyethyl)-3,5-cyclohexadiene-1,2-diol + NAD+ => 3-(2,3-Dihydroxyphenyl)propanoate + H+ + NADH | cytosol | 1.3.1.87 | ECP03018674_RS15585 | -
Phenylacetaldehyde:NAD+ Oxidoreductase Phenylalanine Metabolism Styrene Degradation | H2O + NAD+ + phenylacetaldehyde => 2 H+ + NADH + phenylacetate | cytosol | 1.2.1.5 | ECP03018674_RS09625 | -
Phenylacetate Coenzyme A Ligase | ATP + CoA + phenylacetate => AMP + phenylacetyl-CoA(4-) + Diphosphate | cytosol | 6.2.1.30 | ECP03018674_RS09690 | -
predicted multicomponent oxygenase/reductase subunit for phenylacetic acid degradation | H2O + O2 + phenylacetyl-CoA(4-) => cis-dihydrodiol derivative of phenylacetyl-CoA | cytosol | 1.14.13.149 | - | -
Beta-ketoadipyl-CoA thiolase | CoA + cis-dihydrodiol derivative of phenylacetyl-CoA + H2O => Acetyl-CoA + 3-hydroxyadipyl-CoA | cytosol | 2.3.1.16 | - | -

Genes: 1116068.3.3124_10_13.peg, 1116068.3.3125_10_23.peg, 1116068.3.2876_9.peg, ECP03018674_RS15570, ECP03018674_RS15575, ECP03018674_RS15925, ECP03018674_RS11290, ECP03018674_RS05990, ECP03018674_RS15585, ECP03018674_RS20355, ECP03018674_RS11225, ECP03018674_RS04055, ECP03018674_RS17690, ECP03018674_RS17705, ECP03018674_RS04070, 1116068.3.1419_21.peg, 1116068.3.2542_20.peg, 1116068.3.4813_16.peg, 1116068.3.5226_21.peg, ECP03018674_RS17695, ECP03018674_RS04060, ECP03018674_RS09690, ECP03018674_RS25105, ECP03018674_RS15580, ECP03018674_RS15590, 1116068.3.1399_6.peg, ECP03018674_RS19805, ECP03018674_RS11220, 1116068.3.4021_1.peg, ECP03018674_RS09625

Subsystem: Phenylalanine metabolism